Degradation of aromatic compounds - Nodularia sphaerocarpa
KEGG pathway nsph01220
Organism: Nodularia sphaerocarpa (Prokaryotes > Bacteria > Cyanobacteriota > Nodularia)
Derived from the reference map by orthology, which does not show that the pathway is active here.
Class: Pathway map

Reactions:
2-Hydroxymuconate <=> gamma-Oxalocrotonate (R03966, EC 5.3.2.6). Catalysed by 4-oxalocrotonate tautomerase: ywhB (BDGGKGIB_00141).
2-Hydroxy-5-methyl-cis,cis-muconate <=> 2-Oxo-5-methyl-cis-muconate (R05389, EC 5.3.2.6). Catalysed by 4-oxalocrotonate tautomerase: ywhB.
Phenol => 4-Hydroxybenzoate. 4-Hydroxybenzoate <=> Phenol + CO2 (R01238, EC 4.1.1.61). Catalysed by flavin prenyltransferase: ubiX (BDGGKGIB_00588).
1-Hydroxymethylnaphthalene => 1-Naphthaldehyde. 1-Hydroxymethylnaphthalene + NAD+ <=> 1-Naphthaldehyde + NADH + H+ (R06917, EC 1.1.1.1). Catalysed by S-(hydroxymethyl)glutathione dehydrogenase / alcohol dehydrogenase: flhA (BDGGKGIB_02947).
(2-Naphthyl)methanol => 2-Naphthaldehyde. (2-Naphthyl)methanol + NAD+ <=> 2-Naphthaldehyde + NADH + H+ (R06927, EC 1.1.1.1). Catalysed by S-(hydroxymethyl)glutathione dehydrogenase / alcohol dehydrogenase: flhA.
